De Novo Triacylglycerol Biosynthesis TG(a-21:0/i-15:0/i-16:0) (SMP0110622, PW111665)

Organism: Bos taurus
Category: Metabolic
Propagated by homology from PW039399

Summary
A triglyceride (TG, triacylglycerol, TAG, or triacylglyceride) is an ester derived from glycerol and three fatty acids. Triglycerides are the main constituents of body fat in humans and other animals, as well as vegetable fat. They are also present in the blood to enable the bidirectional transference of adipose fat and blood glucose from the liver, and are a major component of human skin oils (Wikipedia). De novo biosynthesis of triglycerides is also known as the phosphatidic acid pathway, and it is mainly associated with the liver and adipose tissue. All membrane-localized enzymes are coloured dark green in the image. First, dihydroxyacetone phosphate (or glycerone phosphate) from glycolysis is used by the cytosolic enzyme glycerol-3-phosphate dehydrogenase [NAD(+)] to synthesize sn-glycerol 3-phosphate. Second, the mitochondrial outer membrane enzyme glycerol-3-phosphate acyltransferase esterifies an acyl-group to the sn-1 position of sn-glycerol 3-phosphate to form 1-acyl-sn-glycerol 3-phosphate (lysophosphatidic acid or LPA). The next three steps are localized to the endoplasmic reticulum membrane. The enzyme 1-acyl-sn-glycerol-3-phosphate acyltransferase converts LPA into phosphatidic acid (1,2-diacyl-sn-glycerol 3-phosphate) by esterifying an acyl-group to the sn-2 position of the glycerol backbone. Next, magnesium-dependent phosphatidate phosphatase catalyzes the conversion of phosphatidic acid into diacylglycerol. Last, the enzyme diacylglycerol O-acyltransferase synthesizes triacylglycerol from diacylglycerol and a fatty acyl-CoA.

Proteins
Glycerol-3-phosphate dehydrogenase [NAD(+)], cytoplasmic (GPD1, Q5EA88); Dihydroxyacetone phosphate acyltransferase (GNPAT, A4IF87); Lipin 1 (LPIN1, E1BPE8); Diacylglycerol O-acyltransferase 1 (DGAT1, Q8MK44); 1-acyl-sn-glycerol-3-phosphate acyltransferase alpha (AGPAT1, Q95JH2)

Metabolites
Anteisoheneicosanoyl-CoA; Coenzyme A; DG(a-21:0/i-15:0/0:0); Dihydroxyacetone phosphate; Glycerol 3-phosphate; Hydrogen Ion; Isohexadecanoyl-CoA; Isopentadecanoyl-CoA; LPA(a-21:0/0:0); NAD; NADH; PA(a-21:0/i-15:0); Phosphate; TG(a-21:0/i-15:0/i-16:0); Water

Reactions and transport
1. NADH + Dihydroxyacetone phosphate + Hydrogen Ion => NAD + Glycerol 3-phosphate; catalyst: Glycerol-3-phosphate dehydrogenase [NAD(+)], cytoplasmic (GPD1)
2. Anteisoheneicosanoyl-CoA + Glycerol 3-phosphate => Coenzyme A + LPA(a-21:0/0:0); catalyst: Dihydroxyacetone phosphate acyltransferase (GNPAT)
3. Transport: LPA(a-21:0/0:0) [Mitochondrial Outer Membrane] => LPA(a-21:0/0:0) [Endoplasmic Reticulum Membrane]
4. Isopentadecanoyl-CoA + LPA(a-21:0/0:0) => Coenzyme A + PA(a-21:0/i-15:0); catalyst: 1-acyl-sn-glycerol-3-phosphate acyltransferase alpha (AGPAT1)
5. PA(a-21:0/i-15:0) + Water => DG(a-21:0/i-15:0/0:0) + Phosphate; catalyst: Lipin 1 (LPIN1)
6. Isohexadecanoyl-CoA + DG(a-21:0/i-15:0/0:0) => Coenzyme A + TG(a-21:0/i-15:0/i-16:0); catalyst: Diacylglycerol O-acyltransferase 1 (DGAT1)

Linked pathways
Glycolysis via Dihydroxyacetone phosphate

References
PMID 8944226